Fatty acid synthesis in Rhodococcus erythropolis PR4 (part 1 of 2)
Subsystem of AGORA 1.03 Rhodococcus erythropolis PR4, a genome-scale metabolic model of Rhodococcus erythropolis PR4. It holds 131 reactions and 142 genes.

1. enoyl-[acyl-carrier-protein] reductase (NADH) (n-C10:0), EC 2.3.1.-
   H+ + NADH + trans-Dec-2-enoyl-[acyl-carrier protein] => Decanoyl-ACP (n-C10:0ACP) + NAD+  (cytosol)
   Genes: g.461.peg.2327

2. 3-oxoacyl-[acyl-carrier-protein] synthase (n-C12:0), EC 2.3.1.86
   Decanoyl-ACP (n-C10:0ACP) + H+ + Malonyl-[acyl-carrier protein] => 3-Oxododecanoyl-[acyl-carrier protein] + acyl carrier protein + CO2  (cytosol)
   Genes: g.461.peg.3386 and (g.461.peg.3727 or g.461.peg.3134 or g.461.peg.408)

3. 3-oxoacyl-[acyl-carrier-protein] reductase (n-C12:0), EC 1.1.1.100, 2.3.1.-, 2.3.1.85
   3-Oxododecanoyl-[acyl-carrier protein] + H+ + NADPH <=> (R)-3-Hydroxydodecanoyl-[acyl-carrier protein] + NADP+  (cytosol)
   Genes: g.461.peg.889 or g.461.peg.5389 or g.461.peg.6231 or g.461.peg.4836 or g.461.peg.5234 or g.461.peg.1151 or g.461.peg.5787 or g.461.peg.6202 or g.461.peg.2600 or g.461.peg.4741 or g.461.peg.5582 or g.461.peg.5657 or g.461.peg.1369 or g.461.peg.5446 or g.461.peg.4902 or g.461.peg.5049 or g.461.peg.83 or g.461.peg.3278 or g.461.peg.5414 or g.461.peg.5355 or g.461.peg.5270 or g.461.peg.5280 or g.461.peg.956 or g.461.peg.4570 or g.461.peg.4129 or g.461.peg.2240 or g.461.peg.4708 or g.461.peg.5905 or g.461.peg.2499 or g.461.peg.6002 or g.461.peg.2967 or g.461.peg.3387

4. acyl-[acyl-carrier-protein] synthetase  (n-C12:0), EC 6.2.1.
   acyl carrier protein + ATP + laurate => AMP + Dodecanoyl-ACP (n-C12:0ACP) + Diphosphate  (cytosol)

5. 3-oxoacyl-[acyl-carrier-protein] synthase (n-C14:0), EC 2.3.1.86
   Dodecanoyl-ACP (n-C12:0ACP) + H+ + Malonyl-[acyl-carrier protein] => 3-Oxotetradecanoyl-[acyl-carrier protein] + acyl carrier protein + CO2  (cytosol)
   Genes: g.461.peg.3386 and (g.461.peg.3134 or g.461.peg.408 or g.461.peg.3727)

6. 3-oxoacyl-[acyl-carrier-protein] reductase (n-C14:0), EC 1.1.1.100, 2.3.1.-, 2.3.1.85
   3-Oxotetradecanoyl-[acyl-carrier protein] + H+ + NADPH <=> (R)-3-Hydroxytetradecanoyl-[acyl-carrier protein] + NADP+  (cytosol)
   Genes: g.461.peg.3387 or g.461.peg.2499 or g.461.peg.2967 or g.461.peg.6002 or g.461.peg.4708 or g.461.peg.5905 or g.461.peg.4570 or g.461.peg.4129 or g.461.peg.2240 or g.461.peg.5270 or g.461.peg.5280 or g.461.peg.956 or g.461.peg.5414 or g.461.peg.3278 or g.461.peg.5355 or g.461.peg.83 or g.461.peg.5446 or g.461.peg.5049 or g.461.peg.4902 or g.461.peg.1369 or g.461.peg.5657 or g.461.peg.4741 or g.461.peg.5582 or g.461.peg.2600 or g.461.peg.1151 or g.461.peg.5787 or g.461.peg.6202 or g.461.peg.5234 or g.461.peg.889 or g.461.peg.5389 or g.461.peg.6231 or g.461.peg.4836

7. Fatty-acyl-ACP synthase (n-C14:0ACP), reversed
   acyl carrier protein + CO2 + H2O + Myristoyl-ACP (n-C14:0ACP) + 2 NADP+ => Dodecanoyl-ACP (n-C12:0ACP) + 3 H+ + Malonyl-[acyl-carrier protein] + 2 NADPH  (cytosol)
   Genes: unknown gene

8. 3-oxoacyl-[acyl-carrier-protein] synthase (n-C10:0), EC 2.3.1.86
   H+ + Malonyl-[acyl-carrier protein] + Octanoyl-ACP (n-C8:0ACP) => 3-Oxodecanoyl-[acyl-carrier protein] + acyl carrier protein + CO2  (cytosol)
   Genes: g.461.peg.3386 and (g.461.peg.3134 or g.461.peg.408 or g.461.peg.3727)

9. 3-oxoacyl-[acyl-carrier-protein] reductase (n-C10:0), EC 1.1.1.100, 2.3.1.-, 2.3.1.85
   3-Oxodecanoyl-[acyl-carrier protein] + H+ + NADPH <=> (R)-3-Hydroxydecanoyl-[acyl-carrier protein] + NADP+  (cytosol)
   Genes: g.461.peg.5355 or g.461.peg.5414 or g.461.peg.3278 or g.461.peg.5280 or g.461.peg.5270 or g.461.peg.956 or g.461.peg.5446 or g.461.peg.5049 or g.461.peg.4902 or g.461.peg.83 or g.461.peg.2499 or g.461.peg.2967 or g.461.peg.6002 or g.461.peg.3387 or g.461.peg.4570 or g.461.peg.4129 or g.461.peg.2240 or g.461.peg.4708 or g.461.peg.5905 or g.461.peg.5787 or g.461.peg.1151 or g.461.peg.6202 or g.461.peg.2600 or g.461.peg.889 or g.461.peg.5389 or g.461.peg.6231 or g.461.peg.4836 or g.461.peg.5234 or g.461.peg.1369 or g.461.peg.4741 or g.461.peg.5582 or g.461.peg.5657

10. 10-methyl-undecanoyl-ACPmalonyl-[acyl-carrier-protein] C-acyltransferase (decarboxylating)
   10-methyl-undecanoyl-ACP + H+ + Malonyl-[acyl-carrier protein] => 12-methyl-3-oxo-tridecanoyl-ACP + acyl carrier protein + CO2  (cytosol)
   Genes: (g.461.peg.3727 or g.461.peg.408 or g.461.peg.3134) and g.461.peg.3386

11. 12-methyl-3-oxo-tridecanoyl-ACPNADP+ oxidoreductase
   12-methyl-3-oxo-tridecanoyl-ACP + H+ + NADPH <=> 12-methyl-3-hydroxy-tridecanoyl-ACP + NADP+  (cytosol)
   Genes: g.461.peg.5582 or g.461.peg.4741 or g.461.peg.5657 or g.461.peg.1369 or g.461.peg.4836 or g.461.peg.6231 or g.461.peg.5389 or g.461.peg.889 or g.461.peg.5234 or g.461.peg.6202 or g.461.peg.5787 or g.461.peg.1151 or g.461.peg.2600 or g.461.peg.2240 or g.461.peg.4570 or g.461.peg.4129 or g.461.peg.5905 or g.461.peg.4708 or g.461.peg.6002 or g.461.peg.2967 or g.461.peg.2499 or g.461.peg.3387 or g.461.peg.5049 or g.461.peg.4902 or g.461.peg.5446 or g.461.peg.83 or g.461.peg.5355 or g.461.peg.5414 or g.461.peg.3278 or g.461.peg.956 or g.461.peg.5280 or g.461.peg.5270

12. 10-methyl-dodecanoyl-ACPmalonyl-[acyl-carrier-protein] C-acyltransferase (decarboxylating)
   10-methyl-dodecanoyl-ACP + H+ + Malonyl-[acyl-carrier protein] => 12-methyl-3-oxo-tetra-decanoyl-ACP + acyl carrier protein + CO2  (cytosol)
   Genes: g.461.peg.3386 and (g.461.peg.3134 or g.461.peg.408 or g.461.peg.3727)

13. 12-methyl-3-oxo-tetra-decanoyl-ACPNADP+ oxidoreductase
   12-methyl-3-oxo-tetra-decanoyl-ACP + H+ + NADPH <=> 12-methyl-3-hydroxy-tetra-decanoyl-ACP + NADP+  (cytosol)
   Genes: g.461.peg.1369 or g.461.peg.4741 or g.461.peg.5582 or g.461.peg.5657 or g.461.peg.5787 or g.461.peg.1151 or g.461.peg.6202 or g.461.peg.2600 or g.461.peg.889 or g.461.peg.5389 or g.461.peg.6231 or g.461.peg.4836 or g.461.peg.5234 or g.461.peg.2499 or g.461.peg.6002 or g.461.peg.2967 or g.461.peg.3387 or g.461.peg.4570 or g.461.peg.4129 or g.461.peg.2240 or g.461.peg.4708 or g.461.peg.5905 or g.461.peg.5414 or g.461.peg.3278 or g.461.peg.5355 or g.461.peg.5270 or g.461.peg.5280 or g.461.peg.956 or g.461.peg.5446 or g.461.peg.4902 or g.461.peg.5049 or g.461.peg.83

14. 12-methyl-3-hydroxy-tetra-decanoyl-ACP hydro-lyase
   12-methyl-3-hydroxy-tetra-decanoyl-ACP => 12-methyl-trans-tetra-dec-2-enoyl-ACP + H2O  (cytosol)
   Genes: unknown gene

15. 12-methyl-trans-tetra-dec-2-enoyl-ACPNAD+ oxidoreductase (A-specific)
   12-methyl-trans-tetra-dec-2-enoyl-ACP + H+ + NADH => 12-methyl-tetra-decanoyl-ACP + NAD+  (cytosol)
   Genes: g.461.peg.2327

16. 12-methyl-tetra-decanoyl-ACPmalonyl-[acyl-carrier-protein] C-acyltransferase (decarboxylating)
   12-methyl-tetra-decanoyl-ACP + H+ + Malonyl-[acyl-carrier protein] => 14-methyl-3-oxo-hexa-decanoyl-ACP + acyl carrier protein + CO2  (cytosol)
   Genes: g.461.peg.3386 and (g.461.peg.408 or g.461.peg.3134 or g.461.peg.3727)

17. 14-methyl-3-oxo-hexa-decanoyl-ACPNADP+ oxidoreductase
   14-methyl-3-oxo-hexa-decanoyl-ACP + H+ + NADPH <=> 14-methyl-3-hydroxy-hexa-decanoyl-ACP + NADP+  (cytosol)
   Genes: g.461.peg.1369 or g.461.peg.5657 or g.461.peg.4741 or g.461.peg.5582 or g.461.peg.2600 or g.461.peg.5787 or g.461.peg.1151 or g.461.peg.6202 or g.461.peg.5234 or g.461.peg.889 or g.461.peg.4836 or g.461.peg.6231 or g.461.peg.5389 or g.461.peg.3387 or g.461.peg.2499 or g.461.peg.6002 or g.461.peg.2967 or g.461.peg.4708 or g.461.peg.5905 or g.461.peg.4570 or g.461.peg.4129 or g.461.peg.2240 or g.461.peg.5270 or g.461.peg.5280 or g.461.peg.956 or g.461.peg.3278 or g.461.peg.5414 or g.461.peg.5355 or g.461.peg.83 or g.461.peg.5446 or g.461.peg.4902 or g.461.peg.5049

18. 14-methyl-3-hydroxy-hexa-decanoyl-ACP hydro-lyase
   14-methyl-3-hydroxy-hexa-decanoyl-ACP => 14-methyl-trans-hexa-dec-2-enoyl-ACP + H2O  (cytosol)
   Genes: unknown gene

19. 14-methyl-trans-hexa-dec-2-enoyl-ACPNAD+ oxidoreductase (A-specific)
   14-methyl-trans-hexa-dec-2-enoyl-ACP + H+ + NADH => 14-methyl-hexa-decanoyl-ACP + NAD+  (cytosol)
   Genes: g.461.peg.2327

20. 11-methyl-dodecanoyl-ACPmalonyl-[acyl-carrier-protein] C-acyltransferase (decarboxylating)
   11-methyl-dodecanoyl-ACP + H+ + Malonyl-[acyl-carrier protein] => 13-methyl-3-oxo-tetra-decanoyl-ACP + acyl carrier protein + CO2  (cytosol)
   Genes: g.461.peg.3386 and (g.461.peg.3134 or g.461.peg.408 or g.461.peg.3727)

21. 13-methyl-3-oxo-tetra-decanoyl-ACPNADP+ oxidoreductase
   13-methyl-3-oxo-tetra-decanoyl-ACP + H+ + NADPH <=> 13-methyl-3-hydroxy-tetra-decanoyl-ACP + NADP+  (cytosol)
   Genes: g.461.peg.1369 or g.461.peg.4741 or g.461.peg.5582 or g.461.peg.5657 or g.461.peg.1151 or g.461.peg.5787 or g.461.peg.6202 or g.461.peg.2600 or g.461.peg.889 or g.461.peg.4836 or g.461.peg.6231 or g.461.peg.5389 or g.461.peg.5234 or g.461.peg.2499 or g.461.peg.2967 or g.461.peg.6002 or g.461.peg.3387 or g.461.peg.4129 or g.461.peg.4570 or g.461.peg.2240 or g.461.peg.4708 or g.461.peg.5905 or g.461.peg.5355 or g.461.peg.3278 or g.461.peg.5414 or g.461.peg.5280 or g.461.peg.5270 or g.461.peg.956 or g.461.peg.5446 or g.461.peg.5049 or g.461.peg.4902 or g.461.peg.83

22. 13-methyl-3-hydroxy-tetra-decanoyl-ACP hydro-lyase
   13-methyl-3-hydroxy-tetra-decanoyl-ACP => 13-methyl-trans-tetra-dec-2-enoyl-ACP + H2O  (cytosol)
   Genes: unknown gene

23. 13-methyl-trans-tetra-dec-2-enoyl-ACPNAD+ oxidoreductase (A-specific)
   13-methyl-trans-tetra-dec-2-enoyl-ACP + H+ + NADH => 13-methyl-tetra-decanoyl-ACP + NAD+  (cytosol)
   Genes: g.461.peg.2327

24. 13-methyl-tetra-decanoyl-ACPmalonyl-[acyl-carrier-protein] C-acyltransferase (decarboxylating)
   13-methyl-tetra-decanoyl-ACP + H+ + Malonyl-[acyl-carrier protein] => 15-methyl-3-oxo-hexa-decanoyl-ACP + acyl carrier protein + CO2  (cytosol)
   Genes: g.461.peg.3386 and (g.461.peg.408 or g.461.peg.3134 or g.461.peg.3727)

25. 15-methyl-3-oxo-hexa-decanoyl-ACPNADP+ oxidoreductase
   15-methyl-3-oxo-hexa-decanoyl-ACP + H+ + NADPH <=> 15-methyl-3-hydroxy-hexa-decanoyl-ACP + NADP+  (cytosol)
   Genes: g.461.peg.1369 or g.461.peg.5582 or g.461.peg.4741 or g.461.peg.5657 or g.461.peg.6202 or g.461.peg.5787 or g.461.peg.1151 or g.461.peg.2600 or g.461.peg.6231 or g.461.peg.5389 or g.461.peg.4836 or g.461.peg.889 or g.461.peg.5234 or g.461.peg.6002 or g.461.peg.2967 or g.461.peg.2499 or g.461.peg.3387 or g.461.peg.2240 or g.461.peg.4129 or g.461.peg.4570 or g.461.peg.5905 or g.461.peg.4708 or g.461.peg.5355 or g.461.peg.5414 or g.461.peg.3278 or g.461.peg.956 or g.461.peg.5280 or g.461.peg.5270 or g.461.peg.4902 or g.461.peg.5049 or g.461.peg.5446 or g.461.peg.83

26. 15-methyl-3-hydroxy-hexa-decanoyl-ACP hydro-lyase
   15-methyl-3-hydroxy-hexa-decanoyl-ACP => 15-methyl-trans-hexa-dec-2-enoyl-ACP + H2O  (cytosol)
   Genes: unknown gene

27. 15-methyl-trans-hexa-dec-2-enoyl-ACPNAD+ oxidoreductase (A-specific)
   15-methyl-trans-hexa-dec-2-enoyl-ACP + H+ + NADH => 15-methyl-hexa-decanoyl-ACP + NAD+  (cytosol)
   Genes: g.461.peg.2327

28. 3-oxoacyl-[acyl-carrier-protein] synthase (n-C12:1), EC 2.3.1.41
   cis-dec-3-enoyl-[acyl-carrier protein] (n-C10:1) + H+ + Malonyl-[acyl-carrier protein] => 3-oxo-cis-dodec-5-enoyl-[acyl-carrier protein] + acyl carrier protein + CO2  (cytosol)

29. 12-methyl-tridecanoyl-ACPmalonyl-[acyl-carrier-protein] C-acyltransferase (decarboxylating)
   12-methyl-tridecanoyl-ACP + H+ + Malonyl-[acyl-carrier protein] => 14-methyl-3-oxo-pentadecanoyl-ACP + acyl carrier protein + CO2  (cytosol)
   Genes: g.461.peg.3386 and (g.461.peg.3727 or g.461.peg.408 or g.461.peg.3134)

30. 14-methyl-3-oxo-pentadecanoyl-ACPNADP+ oxidoreductase
   14-methyl-3-oxo-pentadecanoyl-ACP + H+ + NADPH <=> 14-methyl-3-hydroxy-pentadecanoyl-ACP + NADP+  (cytosol)
   Genes: g.461.peg.956 or g.461.peg.5280 or g.461.peg.5270 or g.461.peg.5355 or g.461.peg.3278 or g.461.peg.5414 or g.461.peg.83 or g.461.peg.4902 or g.461.peg.5049 or g.461.peg.5446 or g.461.peg.3387 or g.461.peg.2967 or g.461.peg.6002 or g.461.peg.2499 or g.461.peg.5905 or g.461.peg.4708 or g.461.peg.2240 or g.461.peg.4129 or g.461.peg.4570 or g.461.peg.2600 or g.461.peg.6202 or g.461.peg.1151 or g.461.peg.5787 or g.461.peg.5234 or g.461.peg.6231 or g.461.peg.4836 or g.461.peg.5389 or g.461.peg.889 or g.461.peg.1369 or g.461.peg.5657 or g.461.peg.5582 or g.461.peg.4741

31. 3-oxoacyl-[acyl-carrier-protein] synthase (n-C14:1), EC 2.3.1.41
   cis-dodec-5-enoyl-[acyl-carrier protein] (n-C12:1) + H+ + Malonyl-[acyl-carrier protein] => 3-oxo-cis-myristol-7-eoyl-[acyl-carrier protein] + acyl carrier protein + CO2  (cytosol)

32. 3-oxoacyl-[acyl-carrier-protein] synthase (n-C16:0), EC 2.3.1.86
   H+ + Malonyl-[acyl-carrier protein] + Myristoyl-ACP (n-C14:0ACP) => 3-Oxohexadecanoyl-[acyl-carrier protein] + acyl carrier protein + CO2  (cytosol)
   Genes: g.461.peg.3386 and (g.461.peg.3727 or g.461.peg.3134 or g.461.peg.408)

33. 3-oxoacyl-[acyl-carrier-protein] reductase (n-C16:0), EC 1.1.1.100, 2.3.1.-, 2.3.1.85
   3-Oxohexadecanoyl-[acyl-carrier protein] + H+ + NADPH <=> R-3-hydroxypalmitoyl-[acyl-carrier protein] + NADP+  (cytosol)
   Genes: g.461.peg.956 or g.461.peg.5270 or g.461.peg.5280 or g.461.peg.5414 or g.461.peg.3278 or g.461.peg.5355 or g.461.peg.83 or g.461.peg.4902 or g.461.peg.5049 or g.461.peg.5446 or g.461.peg.3387 or g.461.peg.2967 or g.461.peg.6002 or g.461.peg.2499 or g.461.peg.5905 or g.461.peg.4708 or g.461.peg.2240 or g.461.peg.4570 or g.461.peg.4129 or g.461.peg.2600 or g.461.peg.6202 or g.461.peg.5787 or g.461.peg.1151 or g.461.peg.5234 or g.461.peg.5389 or g.461.peg.6231 or g.461.peg.4836 or g.461.peg.889 or g.461.peg.1369 or g.461.peg.5657 or g.461.peg.5582 or g.461.peg.4741

34. 3-oxoacyl-[acyl-carrier-protein] synthase (n-C16:1), EC 2.3.1.41
   H+ + Malonyl-[acyl-carrier protein] + cis-tetradec-7-enoyl-[acyl-carrier protein] (n-C14:1) => 3-oxo-cis-palm-9-eoyl-[acyl-carrier protein] + acyl carrier protein + CO2  (cytosol)

35. 3-oxoacyl-[acyl-carrier-protein] synthase (n-C18:0), EC 2.3.1.41
   H+ + Malonyl-[acyl-carrier protein] + Palmitoyl-ACP (n-C16:0ACP) => 3-Oxooctadecanoyl-[acyl-carrier protein] + acyl carrier protein + CO2  (cytosol)
   Genes: (g.461.peg.3727 or g.461.peg.408 or g.461.peg.3134) and g.461.peg.3386

36. 3-oxoacyl-[acyl-carrier-protein] reductase (n-C18:0), EC 1.1.1.100
   3-Oxooctadecanoyl-[acyl-carrier protein] + H+ + NADPH <=> (R)-3-Hydroxyoctadecanoyl-[acyl-carrier protein] + NADP+  (cytosol)
   Genes: g.461.peg.1369 or g.461.peg.4741 or g.461.peg.5582 or g.461.peg.5657 or g.461.peg.1151 or g.461.peg.5787 or g.461.peg.6202 or g.461.peg.2600 or g.461.peg.889 or g.461.peg.6231 or g.461.peg.5389 or g.461.peg.4836 or g.461.peg.5234 or g.461.peg.2499 or g.461.peg.6002 or g.461.peg.2967 or g.461.peg.3387 or g.461.peg.4129 or g.461.peg.4570 or g.461.peg.2240 or g.461.peg.4708 or g.461.peg.5905 or g.461.peg.5355 or g.461.peg.3278 or g.461.peg.5414 or g.461.peg.5280 or g.461.peg.5270 or g.461.peg.956 or g.461.peg.5446 or g.461.peg.5049 or g.461.peg.4902 or g.461.peg.83

37. 3-oxoacyl-[acyl-carrier-protein] synthase (n-C18:1), EC 2.3.1.179
   H+ + cis-hexadec-9-enoyl-[acyl-carrier protein] (n-C16:1) + Malonyl-[acyl-carrier protein] => 3-oxo-cis-vacc-11-enoyl-[acyl-carrier protein] + acyl carrier protein + CO2  (cytosol)

38. 2-methylpropionyl-ACPmalonyl-[acyl-carrier-protein] C-acyltransferase (decarboxylating)
   2-methylpropionyl-ACP,isobutyryl-ACP + H+ + Malonyl-[acyl-carrier protein] => 4-methyl-3-oxo-pentanoyl-ACP + acyl carrier protein + CO2  (cytosol)
   Genes: g.461.peg.3386 and (g.461.peg.3727 or g.461.peg.408 or g.461.peg.3134)

39. 4-methyl-3-oxo-pentanoyl-ACPNADP+ oxidoreductase
   4-methyl-3-oxo-pentanoyl-ACP + H+ + NADPH <=> 4-methyl-3-hydroxy-pentanoyl-ACP + NADP+  (cytosol)
   Genes: g.461.peg.5280 or g.461.peg.5270 or g.461.peg.956 or g.461.peg.5355 or g.461.peg.5414 or g.461.peg.3278 or g.461.peg.83 or g.461.peg.5446 or g.461.peg.4902 or g.461.peg.5049 or g.461.peg.3387 or g.461.peg.2499 or g.461.peg.2967 or g.461.peg.6002 or g.461.peg.4708 or g.461.peg.5905 or g.461.peg.4570 or g.461.peg.4129 or g.461.peg.2240 or g.461.peg.2600 or g.461.peg.5787 or g.461.peg.1151 or g.461.peg.6202 or g.461.peg.5234 or g.461.peg.889 or g.461.peg.6231 or g.461.peg.4836 or g.461.peg.5389 or g.461.peg.1369 or g.461.peg.5657 or g.461.peg.4741 or g.461.peg.5582

40. 3-methylbutanoyl-ACPmalonyl-[acyl-carrier-protein] C-acyltransferase (decarboxylating)
   3-methylbutanoyl-ACP,isovaleryl-ACP + H+ + Malonyl-[acyl-carrier protein] => 5-methyl-3-oxo-hexanoyl-ACP + acyl carrier protein + CO2  (cytosol)
   Genes: g.461.peg.3386 and (g.461.peg.3134 or g.461.peg.408 or g.461.peg.3727)

41. 5-methyl-3-oxo-hexanoyl-ACPNADP+ oxidoreductase
   5-methyl-3-oxo-hexanoyl-ACP + H+ + NADPH <=> 5-methyl-3-hydroxy-hexanoyl-ACP + NADP+  (cytosol)
   Genes: g.461.peg.2499 or g.461.peg.6002 or g.461.peg.2967 or g.461.peg.3387 or g.461.peg.4570 or g.461.peg.4129 or g.461.peg.2240 or g.461.peg.4708 or g.461.peg.5905 or g.461.peg.3278 or g.461.peg.5414 or g.461.peg.5355 or g.461.peg.5270 or g.461.peg.5280 or g.461.peg.956 or g.461.peg.5446 or g.461.peg.5049 or g.461.peg.4902 or g.461.peg.83 or g.461.peg.1369 or g.461.peg.4741 or g.461.peg.5582 or g.461.peg.5657 or g.461.peg.5787 or g.461.peg.1151 or g.461.peg.6202 or g.461.peg.2600 or g.461.peg.889 or g.461.peg.6231 or g.461.peg.5389 or g.461.peg.4836 or g.461.peg.5234

42. 5-methyl-3-hydroxy-hexanoyl-ACP hydro-lyase
   5-methyl-3-hydroxy-hexanoyl-ACP => 5-methyl-trans-hex-2-enoyl-ACP + H2O  (cytosol)
   Genes: unknown gene

43. 5-methyl-trans-hex-2-enoyl-ACPNAD+ oxidoreductase (A-specific)
   5-methyl-trans-hex-2-enoyl-ACP + H+ + NADH => 5-methyl-hexanoyl-ACP + NAD+  (cytosol)
   Genes: g.461.peg.2327

44. 5-methyl-hexanoyl-ACPmalonyl-[acyl-carrier-protein] C-acyltransferase (decarboxylating)
   5-methyl-hexanoyl-ACP + H+ + Malonyl-[acyl-carrier protein] => 7-methyl-3-oxo-octanoyl-ACP + acyl carrier protein + CO2  (cytosol)
   Genes: (g.461.peg.408 or g.461.peg.3134 or g.461.peg.3727) and g.461.peg.3386

45. 7-methyl-3-oxo-octanoyl-ACPNADP+ oxidoreductase
   7-methyl-3-oxo-octanoyl-ACP + H+ + NADPH <=> 7-methyl-3-hydroxy-octanoyl-ACP + NADP+  (cytosol)
   Genes: g.461.peg.5234 or g.461.peg.6231 or g.461.peg.4836 or g.461.peg.5389 or g.461.peg.889 or g.461.peg.2600 or g.461.peg.6202 or g.461.peg.5787 or g.461.peg.1151 or g.461.peg.5657 or g.461.peg.5582 or g.461.peg.4741 or g.461.peg.1369 or g.461.peg.83 or g.461.peg.5049 or g.461.peg.4902 or g.461.peg.5446 or g.461.peg.956 or g.461.peg.5270 or g.461.peg.5280 or g.461.peg.5414 or g.461.peg.3278 or g.461.peg.5355 or g.461.peg.5905 or g.461.peg.4708 or g.461.peg.2240 or g.461.peg.4129 or g.461.peg.4570 or g.461.peg.3387 or g.461.peg.6002 or g.461.peg.2967 or g.461.peg.2499

46. 7-methyl-3-hydroxy-octanoyl-ACP hydro-lyase
   7-methyl-3-hydroxy-octanoyl-ACP => 7-methyl-trans-oct-2-enoyl-ACP + H2O  (cytosol)
   Genes: unknown gene

47. 7-methyl-trans-oct-2-enoyl-ACPNAD+ oxidoreductase (A-specific)
   7-methyl-trans-oct-2-enoyl-ACP + H+ + NADH => 7-methyl-octanoyl-ACP + NAD+  (cytosol)
   Genes: g.461.peg.2327

48. 7-methyl-octanoyl-ACPmalonyl-[acyl-carrier-protein] C-acyltransferase (decarboxylating)
   7-methyl-octanoyl-ACP + H+ + Malonyl-[acyl-carrier protein] => 9-methyl-3-oxo-decanoyl-ACP + acyl carrier protein + CO2  (cytosol)
   Genes: g.461.peg.3386 and (g.461.peg.3727 or g.461.peg.408 or g.461.peg.3134)

49. 9-methyl-3-oxo-decanoyl-ACPNADP+ oxidoreductase
   9-methyl-3-oxo-decanoyl-ACP + H+ + NADPH <=> 9-methyl-3-hydroxy-decanoyl-ACP + NADP+  (cytosol)
   Genes: g.461.peg.3387 or g.461.peg.6002 or g.461.peg.2967 or g.461.peg.2499 or g.461.peg.5905 or g.461.peg.4708 or g.461.peg.2240 or g.461.peg.4129 or g.461.peg.4570 or g.461.peg.956 or g.461.peg.5270 or g.461.peg.5280 or g.461.peg.5414 or g.461.peg.3278 or g.461.peg.5355 or g.461.peg.83 or g.461.peg.4902 or g.461.peg.5049 or g.461.peg.5446 or g.461.peg.1369 or g.461.peg.5657 or g.461.peg.5582 or g.461.peg.4741 or g.461.peg.2600 or g.461.peg.6202 or g.461.peg.1151 or g.461.peg.5787 or g.461.peg.5234 or g.461.peg.5389 or g.461.peg.6231 or g.461.peg.4836 or g.461.peg.889

50. 9-methyl-3-hydroxy-decanoyl-ACP hydro-lyase
   9-methyl-3-hydroxy-decanoyl-ACP => 9-methyl-trans-dec-2-enoyl-ACP + H2O  (cytosol)
   Genes: unknown gene

51. 9-methyl-trans-dec-2-enoyl-ACPNAD+ oxidoreductase (A-specific)
   9-methyl-trans-dec-2-enoyl-ACP + H+ + NADH => 9-methyl-decanoyl-ACP + NAD+  (cytosol)
   Genes: g.461.peg.2327

52. 9-methyl-decanoyl-ACPmalonyl-[acyl-carrier-protein] C-acyltransferase (decarboxylating)
   9-methyl-decanoyl-ACP + H+ + Malonyl-[acyl-carrier protein] => 11-methyl-3-oxo-dodecanoyl-ACP + acyl carrier protein + CO2  (cytosol)
   Genes: (g.461.peg.3134 or g.461.peg.408 or g.461.peg.3727) and g.461.peg.3386

53. 11-methyl-3-oxo-dodecanoyl-ACPNADP+ oxidoreductase
   11-methyl-3-oxo-dodecanoyl-ACP + H+ + NADPH <=> 11-methyl-3-hydroxy-dodecanoyl-ACP + NADP+  (cytosol)
   Genes: g.461.peg.5389 or g.461.peg.6231 or g.461.peg.4836 or g.461.peg.889 or g.461.peg.5234 or g.461.peg.6202 or g.461.peg.5787 or g.461.peg.1151 or g.461.peg.2600 or g.461.peg.5582 or g.461.peg.4741 or g.461.peg.5657 or g.461.peg.1369 or g.461.peg.5049 or g.461.peg.4902 or g.461.peg.5446 or g.461.peg.83 or g.461.peg.3278 or g.461.peg.5414 or g.461.peg.5355 or g.461.peg.956 or g.461.peg.5270 or g.461.peg.5280 or g.461.peg.2240 or g.461.peg.4570 or g.461.peg.4129 or g.461.peg.5905 or g.461.peg.4708 or g.461.peg.6002 or g.461.peg.2967 or g.461.peg.2499 or g.461.peg.3387

54. 11-methyl-3-hydroxy-dodecanoyl-ACP hydro-lyase
   11-methyl-3-hydroxy-dodecanoyl-ACP => 11-methyl-trans-dodec-2-enoyl-ACP + H2O  (cytosol)
   Genes: unknown gene

55. 11-methyl-trans-dodec-2-enoyl-ACPNAD+ oxidoreductase (A-specific)
   11-methyl-trans-dodec-2-enoyl-ACP + H+ + NADH => 11-methyl-dodecanoyl-ACP + NAD+  (cytosol)
   Genes: g.461.peg.2327

56. 4-methyl-3-oxo-hexanoyl-ACPmalonyl-[acyl-carrier-protein] C-acyltransferase (decarboxylating)
   2-methylbutanoyl-ACP,2-methylbutyryl-ACP + H+ + Malonyl-[acyl-carrier protein] => 4-methyl-3-oxo-hexanoyl-ACP + acyl carrier protein + CO2  (cytosol)
   Genes: g.461.peg.3386 and (g.461.peg.3134 or g.461.peg.408 or g.461.peg.3727)

57. 4-methyl-3-oxo-hexanoyl-ACPNADP+ oxidoreductase
   4-methyl-3-oxo-hexanoyl-ACP + H+ + NADPH <=> 4-methyl-3-hydroxy-hexanoyl-ACP + NADP+  (cytosol)
   Genes: g.461.peg.83 or g.461.peg.5446 or g.461.peg.4902 or g.461.peg.5049 or g.461.peg.5270 or g.461.peg.5280 or g.461.peg.956 or g.461.peg.5414 or g.461.peg.3278 or g.461.peg.5355 or g.461.peg.4708 or g.461.peg.5905 or g.461.peg.4570 or g.461.peg.4129 or g.461.peg.2240 or g.461.peg.3387 or g.461.peg.2499 or g.461.peg.6002 or g.461.peg.2967 or g.461.peg.5234 or g.461.peg.889 or g.461.peg.4836 or g.461.peg.6231 or g.461.peg.5389 or g.461.peg.2600 or g.461.peg.1151 or g.461.peg.5787 or g.461.peg.6202 or g.461.peg.5657 or g.461.peg.4741 or g.461.peg.5582 or g.461.peg.1369

58. 4-methyl-3-hydroxy-hexanoyl-ACP hydro-lyase
   4-methyl-3-hydroxy-hexanoyl-ACP => 4-methyl-trans-hex-2-enoyl-ACP + H2O  (cytosol)
   Genes: unknown gene

59. 4-methyl-trans-hex-2-enoyl-ACPNAD+ oxidoreductase (A-specific)
   4-methyl-trans-hex-2-enoyl-ACP + H+ + NADH => 4-methyl-hexanoyl-ACP + NAD+  (cytosol)
   Genes: g.461.peg.2327

60. 4-methyl-hexanoyl-ACPmalonyl-[acyl-carrier-protein] C-acyltransferase (decarboxylating)
   4-methyl-hexanoyl-ACP + H+ + Malonyl-[acyl-carrier protein] => 6-methyl-3-oxo-octanoyl-ACP + acyl carrier protein + CO2  (cytosol)
   Genes: g.461.peg.3386 and (g.461.peg.408 or g.461.peg.3134 or g.461.peg.3727)

61. 6-methyl-3-oxo-octanoyl-ACPNADP+ oxidoreductase
   6-methyl-3-oxo-octanoyl-ACP + H+ + NADPH <=> 6-methyl-3-hydroxy-octanoyl-ACP + NADP+  (cytosol)
   Genes: g.461.peg.3387 or g.461.peg.2499 or g.461.peg.6002 or g.461.peg.2967 or g.461.peg.4708 or g.461.peg.5905 or g.461.peg.4570 or g.461.peg.4129 or g.461.peg.2240 or g.461.peg.5280 or g.461.peg.5270 or g.461.peg.956 or g.461.peg.5355 or g.461.peg.5414 or g.461.peg.3278 or g.461.peg.83 or g.461.peg.5446 or g.461.peg.5049 or g.461.peg.4902 or g.461.peg.1369 or g.461.peg.5657 or g.461.peg.4741 or g.461.peg.5582 or g.461.peg.2600 or g.461.peg.1151 or g.461.peg.5787 or g.461.peg.6202 or g.461.peg.5234 or g.461.peg.889 or g.461.peg.6231 or g.461.peg.5389 or g.461.peg.4836

62. 6-methyl-3-hydroxy-octanoyl-ACP hydro-lyase
   6-methyl-3-hydroxy-octanoyl-ACP => 6-methyl-trans-oct-2-enoyl-ACP + H2O  (cytosol)
   Genes: unknown gene

63. 6-methyl-trans-oct-2-enoyl-ACPNAD+ oxidoreductase (A-specific)
   6-methyl-trans-oct-2-enoyl-ACP + H+ + NADH => 6-methyl-octanoyl-ACP + NAD+  (cytosol)
   Genes: g.461.peg.2327

64. 6-methyl-octanoyl-ACPmalonyl-[acyl-carrier-protein] C-acyltransferase (decarboxylating)
   6-methyl-octanoyl-ACP + H+ + Malonyl-[acyl-carrier protein] => 8-methyl-3-oxo-decanoyl-ACP + acyl carrier protein + CO2  (cytosol)
   Genes: g.461.peg.3386 and (g.461.peg.3727 or g.461.peg.408 or g.461.peg.3134)

65. 8-methyl-3-oxo-decanoyl-ACPNADP+ oxidoreductase
   8-methyl-3-oxo-decanoyl-ACP + H+ + NADPH <=> 8-methyl-3-hydroxy-decanoyl-ACP + NADP+  (cytosol)
   Genes: g.461.peg.5787 or g.461.peg.1151 or g.461.peg.6202 or g.461.peg.2600 or g.461.peg.889 or g.461.peg.6231 or g.461.peg.5389 or g.461.peg.4836 or g.461.peg.5234 or g.461.peg.1369 or g.461.peg.4741 or g.461.peg.5582 or g.461.peg.5657 or g.461.peg.5414 or g.461.peg.3278 or g.461.peg.5355 or g.461.peg.5270 or g.461.peg.5280 or g.461.peg.956 or g.461.peg.5446 or g.461.peg.5049 or g.461.peg.4902 or g.461.peg.83 or g.461.peg.2499 or g.461.peg.2967 or g.461.peg.6002 or g.461.peg.3387 or g.461.peg.4129 or g.461.peg.4570 or g.461.peg.2240 or g.461.peg.4708 or g.461.peg.5905

66. 8-methyl-3-hydroxy-decanoyl-ACP hydro-lyase
   8-methyl-3-hydroxy-decanoyl-ACP => 8-methyl-trans-dec-2-enoyl-ACP + H2O  (cytosol)
   Genes: unknown gene

67. 8-methyl-trans-dec-2-enoyl-ACPNAD+ oxidoreductase (A-specific)
   8-methyl-trans-dec-2-enoyl-ACP + H+ + NADH => 8-methyl-decanoyl-ACP + NAD+  (cytosol)
   Genes: g.461.peg.2327

68. 8-methyl-decanoyl-ACPmalonyl-[acyl-carrier-protein] C-acyltransferase (decarboxylating)
   8-methyl-decanoyl-ACP + H+ + Malonyl-[acyl-carrier protein] => 10-methyl-3-oxo-dodecanoyl-ACP + acyl carrier protein + CO2  (cytosol)
   Genes: (g.461.peg.3134 or g.461.peg.408 or g.461.peg.3727) and g.461.peg.3386

69. 10-methyl-3-oxo-dodecanoyl-ACPNADP+ oxidoreductase
   10-methyl-3-oxo-dodecanoyl-ACP + H+ + NADPH <=> 10-methyl-3-hydroxy-dodecanoyl-ACP + NADP+  (cytosol)
   Genes: g.461.peg.5234 or g.461.peg.889 or g.461.peg.5389 or g.461.peg.6231 or g.461.peg.4836 or g.461.peg.2600 or g.461.peg.5787 or g.461.peg.1151 or g.461.peg.6202 or g.461.peg.5657 or g.461.peg.4741 or g.461.peg.5582 or g.461.peg.1369 or g.461.peg.83 or g.461.peg.5446 or g.461.peg.4902 or g.461.peg.5049 or g.461.peg.5280 or g.461.peg.5270 or g.461.peg.956 or g.461.peg.5355 or g.461.peg.3278 or g.461.peg.5414 or g.461.peg.4708 or g.461.peg.5905 or g.461.peg.4129 or g.461.peg.4570 or g.461.peg.2240 or g.461.peg.3387 or g.461.peg.2499 or g.461.peg.6002 or g.461.peg.2967

70. 10-methyl-3-hydroxy-dodecanoyl-ACP hydro-lyase
   10-methyl-3-hydroxy-dodecanoyl-ACP => 10-methyl-trans-dodec-2-enoyl-ACP + H2O  (cytosol)
   Genes: unknown gene

71. 10-methyl-trans-dodec-2-enoyl-ACPNAD+ oxidoreductase (A-specific)
   10-methyl-trans-dodec-2-enoyl-ACP + H+ + NADH => 10-methyl-dodecanoyl-ACP + NAD+  (cytosol)
   Genes: g.461.peg.2327

72. 4-methyl-pentanoyl-ACPmalonyl-[acyl-carrier-protein] C-acyltransferase (decarboxylating)
   4-methyl-pentanoyl-ACP + H+ + Malonyl-[acyl-carrier protein] => 6-methyl-3-oxo-heptanoyl-ACP + acyl carrier protein + CO2  (cytosol)
   Genes: g.461.peg.3386 and (g.461.peg.3727 or g.461.peg.408 or g.461.peg.3134)

73. 6-methyl-3-oxo-heptanoyl-ACPNADP+ oxidoreductase
   6-methyl-3-oxo-heptanoyl-ACP + H+ + NADPH <=> 6-methyl-3-hydroxy-heptanoyl-ACP + NADP+  (cytosol)
   Genes: g.461.peg.4708 or g.461.peg.5905 or g.461.peg.4570 or g.461.peg.4129 or g.461.peg.2240 or g.461.peg.3387 or g.461.peg.2499 or g.461.peg.2967 or g.461.peg.6002 or g.461.peg.83 or g.461.peg.5446 or g.461.peg.5049 or g.461.peg.4902 or g.461.peg.5280 or g.461.peg.5270 or g.461.peg.956 or g.461.peg.5355 or g.461.peg.5414 or g.461.peg.3278 or g.461.peg.5657 or g.461.peg.4741 or g.461.peg.5582 or g.461.peg.1369 or g.461.peg.5234 or g.461.peg.889 or g.461.peg.6231 or g.461.peg.5389 or g.461.peg.4836 or g.461.peg.2600 or g.461.peg.1151 or g.461.peg.5787 or g.461.peg.6202

74. 3-oxoacyl-[acyl-carrier-protein] synthase (n-C6:0), EC 2.3.1.86
   Butyryl-ACP (n-C4:0ACP) + H+ + Malonyl-[acyl-carrier protein] => 3-Oxohexanoyl-[acyl-carrier protein] + acyl carrier protein + CO2  (cytosol)
   Genes: (g.461.peg.3134 or g.461.peg.408 or g.461.peg.3727) and g.461.peg.3386

75. 3-oxoacyl-[acyl-carrier-protein] reductase (n-C6:0), EC 1.1.1.100, 2.3.1.-, 2.3.1.85
   3-Oxohexanoyl-[acyl-carrier protein] + H+ + NADPH <=> (R)-3-Hydroxyhexanoyl-[acyl-carrier protein] + NADP+  (cytosol)
   Genes: g.461.peg.5657 or g.461.peg.4741 or g.461.peg.5582 or g.461.peg.1369 or g.461.peg.5234 or g.461.peg.889 or g.461.peg.4836 or g.461.peg.6231 or g.461.peg.5389 or g.461.peg.2600 or g.461.peg.5787 or g.461.peg.1151 or g.461.peg.6202 or g.461.peg.4708 or g.461.peg.5905 or g.461.peg.4129 or g.461.peg.4570 or g.461.peg.2240 or g.461.peg.3387 or g.461.peg.2499 or g.461.peg.2967 or g.461.peg.6002 or g.461.peg.83 or g.461.peg.5446 or g.461.peg.4902 or g.461.peg.5049 or g.461.peg.5280 or g.461.peg.5270 or g.461.peg.956 or g.461.peg.5355 or g.461.peg.5414 or g.461.peg.3278

76. 6-methyl-heptanoyl-ACPmalonyl-[acyl-carrier-protein] C-acyltransferase (decarboxylating)
   6-methyl-heptanoyl-ACP + H+ + Malonyl-[acyl-carrier protein] => 8-methyl-3-oxo-nonanoyl-ACP + acyl carrier protein + CO2  (cytosol)
   Genes: g.461.peg.3386 and (g.461.peg.408 or g.461.peg.3134 or g.461.peg.3727)

77. 8-methyl-3-oxo-nonanoyl-ACPNADP+ oxidoreductase
   8-methyl-3-oxo-nonanoyl-ACP + H+ + NADPH <=> 8-methyl-3-hydroxy-nonanoyl-ACP + NADP+  (cytosol)
   Genes: g.461.peg.4129 or g.461.peg.4570 or g.461.peg.2240 or g.461.peg.4708 or g.461.peg.5905 or g.461.peg.2499 or g.461.peg.2967 or g.461.peg.6002 or g.461.peg.3387 or g.461.peg.5446 or g.461.peg.5049 or g.461.peg.4902 or g.461.peg.83 or g.461.peg.3278 or g.461.peg.5414 or g.461.peg.5355 or g.461.peg.5270 or g.461.peg.5280 or g.461.peg.956 or g.461.peg.4741 or g.461.peg.5582 or g.461.peg.5657 or g.461.peg.1369 or g.461.peg.889 or g.461.peg.6231 or g.461.peg.4836 or g.461.peg.5389 or g.461.peg.5234 or g.461.peg.5787 or g.461.peg.1151 or g.461.peg.6202 or g.461.peg.2600

78. 3-oxoacyl-[acyl-carrier-protein] synthase (n-C8:0), EC 2.3.1.86
   H+ + Hexanoyl-ACP (n-C6:0ACP) + Malonyl-[acyl-carrier protein] => 3-Oxooctanoyl-[acyl-carrier protein] + acyl carrier protein + CO2  (cytosol)
   Genes: (g.461.peg.3134 or g.461.peg.408 or g.461.peg.3727) and g.461.peg.3386